One subsystem of EMBL GEMs Streptococcus thermophilus JIM 8232, a genome-scale metabolic model of Streptococcus thermophilus JIM 8232: 74 reactions and 35 genes.
The model file names no subsystems; reactions are grouped by the subsystem or pathway that their identifiers have in BiGG, VMH, KEGG or MetaCyc, so a group may be only a fragment of its pathway.

1. Adenylate kinase, EC 2.7.4.3
   AMP + ATP ⇌ 2 ADP  (cytosol)
   Genes: H0506_RS08750

2. ATP amine hydrolysis (spontaneous), EC 3.5.4.18
   ATP + H+ + H2O → ITP + Ammonium  (cytosol)
   Genes: none (spontaneous)

3. Nucleoside-triphosphatase (ITP), EC 3.6.1.5
   H2O + ITP → H+ + IDP + Phosphate  (cytosol)
   Genes: WP_014621970.1

4. Nucleoside triphosphate pyrophosphorylase (itp), EC 3.6.1.8
   H2O + ITP → H+ + IMP + Diphosphate  (cytosol)
   Genes: WP_014607945.1

5. 5'-nucleotidase (IMP), EC 3.1.3.5
   H2O + IMP → Inosine + Phosphate  (cytosol)
   Genes: WP_014621928.1

6. Purine-nucleoside phosphorylase (Inosine), EC 2.4.2.15
   Inosine + Phosphate ⇌ Hypoxanthine + Alpha-D-Ribose 1-phosphate  (cytosol)
   Genes: WP_011681179.1 or WP_014621642.1

7. Hypoxanthine phosphoribosyltransferase (Hypoxanthine), EC 2.4.2.8
   Hypoxanthine + 5-Phospho-alpha-D-ribose 1-diphosphate → IMP + Diphosphate  (cytosol)
   Genes: hpt

8. Purine-nucleoside phosphorylase (Deoxyinosine), EC 2.4.2.4
   Deoxyinosine + Phosphate ⇌ 2-Deoxy-D-ribose 1-phosphate + Hypoxanthine  (cytosol)
   Genes: WP_011681179.1 or WP_014621642.1

9. Deoxyuridine phosphorylase, EC 2.4.2.4
   Deoxyuridine + Phosphate ⇌ 2-Deoxy-D-ribose 1-phosphate + Uracil  (cytosol)
   Genes: WP_011681179.1 or WP_014621642.1

10. Purine-nucleoside phosphorylase (Deoxyadenosine), EC 2.4.2.1
   Deoxyadenosine + Phosphate ⇌ 2-Deoxy-D-ribose 1-phosphate + Adenine  (cytosol)
   Genes: WP_011681179.1 or WP_014621642.1

11. Purine-nucleoside phosphorylase (Deoxyguanosine), EC 2.4.2.4
   Deoxyguanosine + Phosphate ⇌ 2-Deoxy-D-ribose 1-phosphate + Guanine  (cytosol)
   Genes: WP_011681179.1 or WP_014621642.1

12. Guanine phosphoribosyltransferase, EC 2.4.2.8
   Guanine + 5-Phospho-alpha-D-ribose 1-diphosphate → GMP + Diphosphate  (cytosol)
   Genes: H0506_RS05615 or hpt or WP_011681650.1

13. Guanylate kinase (GMP:ATP), EC 2.7.4.8
   ATP + GMP ⇌ ADP + GDP  (cytosol)
   Genes: WP_014608537.1

14. 5'-nucleotidase (GMP), EC 3.1.3.5
   GMP + H2O → Guanosine + Phosphate  (cytosol)
   Genes: WP_014621081.1 or WP_014621928.1

15. Purine-nucleoside phosphorylase (Guanosine), EC 2.4.2.15
   Guanosine + Phosphate ⇌ Guanine + Alpha-D-Ribose 1-phosphate  (cytosol)
   Genes: WP_011681179.1 or WP_014621642.1

16. Purine-nucleoside phosphorylase (Adenosine), EC 2.4.2.1
   Adenosine + Phosphate ⇌ Adenine + Alpha-D-Ribose 1-phosphate  (cytosol)
   Genes: WP_011681179.1 or WP_014621642.1

17. Adenine phosphoribosyltransferase, EC 2.4.2.8
   Adenine + 5-Phospho-alpha-D-ribose 1-diphosphate → AMP + Diphosphate  (cytosol)
   Genes: H0506_RS05615 or WP_011681650.1

18. Purine-nucleoside phosphorylase (Xanthosine), EC 2.4.2.1
   Phosphate + Xanthosine ⇌ Alpha-D-Ribose 1-phosphate + Xanthine  (cytosol)
   Genes: WP_011681179.1 or WP_014621642.1

19. Xanthine phosphoribosyltransferase, EC 2.4.2.8
   5-Phospho-alpha-D-ribose 1-diphosphate + Xanthine → Diphosphate + Xanthosine 5'-phosphate  (cytosol)
   Genes: WP_011681650.1

20. 5'-nucleotidase (XMP), EC 3.1.3.5
   H2O + Xanthosine 5'-phosphate → Phosphate + Xanthosine  (cytosol)
   Genes: WP_014621081.1 or WP_014621928.1

21. Uracil phosphoribosyltransferase, EC 2.4.2.9
   5-Phospho-alpha-D-ribose 1-diphosphate + Uracil → Diphosphate + UMP  (cytosol)
   Genes: WP_002944491.1 or upp

22. 5'-nucleotidase (UMP), EC 3.1.3.5
   H2O + UMP → Phosphate + Uridine  (cytosol)
   Genes: WP_002948108.1 or WP_014608464.1 or WP_014621081.1 or WP_014621928.1

23. Uridine kinase  ATPUridine, EC 2.7.1.48
   ATP + Uridine → ADP + H+ + UMP  (cytosol)
   Genes: udk

24. UMP kinase, EC 2.7.4.4
   ATP + UMP ⇌ ADP + UDP  (cytosol)
   Genes: pyrH or WP_014621653.1

25. Uridine kinase (GTP:Uridine), EC 2.7.1.48
   GTP + Uridine → GDP + H+ + UMP  (cytosol)
   Genes: udk

26. Cytosine deaminase, EC 3.5.4.1
   Cytosine + H+ + H2O → Ammonium + Uracil  (cytosol)
   Genes: WP_014608735.1

27. Cytidylate kinase (CMP), EC 2.7.4.25
   ATP + CMP ⇌ ADP + CDP  (cytosol)
   Genes: WP_014621653.1

28. Nucleoside-diphosphate kinase (ATP:CDP), EC 2.7.4.6
   ATP + CDP ⇌ ADP + CTP  (cytosol)
   Genes: WP_011225895.1

29. Nucleoside-triphosphatase (CTP), EC 3.6.1.5
   CTP + H2O → CDP + H+ + Phosphate  (cytosol)
   Genes: WP_014621970.1

30. Ribonucleoside-diphosphate reductase (CDP), EC 1.17.4.1
   CDP + Reduced thioredoxin → DCDP + H2O + Oxidized thioredoxin  (cytosol)
   Genes: trxA or (nrdF and WP_014621730.1)

31. Cytidylate kinase (dCMP), EC 2.7.4.25
   ATP + DCMP ⇌ ADP + DCDP  (cytosol)
   Genes: WP_014621653.1

32. Nucleoside-diphosphate kinase (ATP:dCDP), EC 2.7.4.6
   ATP + DCDP ⇌ ADP + DCTP  (cytosol)
   Genes: WP_011225895.1

33. Nucleoside triphosphate pyrophosphorylase (dctp), EC 3.6.1.65
   DCTP + H2O → DCMP + H+ + Diphosphate  (cytosol)
   Genes: H0506_RS03030 or WP_014621389.1 or WP_014621749.1

34. 5'-nucleotidase (dCMP), EC 3.1.3.89
   DCMP + H2O → Deoxycytidine + Phosphate  (cytosol)
   Genes: WP_014621081.1

35. Nucleoside triphosphate pyrophosphorylase (ctp), EC 3.6.1.8
   CTP + H2O → CMP + H+ + Diphosphate  (cytosol)
   Genes: H0506_RS03030 or WP_014621389.1

36. Ribonucleoside triphosphate reductase  CTP, EC 1.17.4.2
   CTP + Reduced thioredoxin → DCTP + H2O + Oxidized thioredoxin  (cytosol)
   Genes: WP_014608455.1 or WP_014622053.1

37. GTP amine hydrolysis (spontaneous)
   GTP + H+ + H2O → Ammonium + XTP  (cytosol)
   Genes: none (spontaneous)

38. Nucleoside triphosphate pyrophosphorylase (xtp), EC 3.6.1.66
   H2O + XTP → H+ + Diphosphate + Xanthosine 5'-phosphate  (cytosol)
   Genes: WP_014607945.1

39. Nucleoside-diphosphate kinase (ATP:GDP), EC 2.7.4.6
   ATP + GDP ⇌ ADP + GTP  (cytosol)
   Genes: WP_011225895.1

40. Nucleoside-diphosphate kinase (ATP:UDP), EC 2.7.4.6
   ATP + UDP ⇌ ADP + UTP  (cytosol)
   Genes: WP_011225895.1

41. Ribonucleoside triphosphate reductase  UTP, EC 1.17.4.2
   Reduced thioredoxin + UTP → DUTP + H2O + Oxidized thioredoxin  (cytosol)
   Genes: WP_014608455.1 or WP_014622053.1

42. DUTP diphosphatase, EC 3.6.1.23
   DUTP + H2O → DUMP + H+ + Diphosphate  (cytosol)
   Genes: H0506_RS08340 or WP_014621749.1

43. 5'-nucleotidase (dUMP), EC 3.1.3.89
   DUMP + H2O → Deoxyuridine + Phosphate  (cytosol)
   Genes: WP_002948108.1 or WP_014608464.1 or WP_014621081.1

44. Deoxyuridine kinase (ATP:Deoxyuridine), EC 2.7.1.21
   ATP + Deoxyuridine → ADP + DUMP + H+  (cytosol)
   Genes: H0506_RS03745

45. Thymidylate synthase, EC 2.1.1.45
   DUMP + 5,10-Methylenetetrahydrofolate → 7,8-Dihydrofolate + DTMP  (cytosol)
   Genes: WP_014621335.1

46. DTMP kinase, EC 2.7.4.9
   ATP + DTMP ⇌ ADP + DTDP  (cytosol)
   Genes: tmk

47. Nucleoside-diphosphate kinase (ATP:dTDP), EC 2.7.4.6
   ATP + DTDP ⇌ ADP + DTTP  (cytosol)
   Genes: WP_011225895.1

48. Nucleoside triphosphate pyrophosphorylase (dttp), EC 3.6.1.19
   DTTP + H2O → DTMP + H+ + Diphosphate  (cytosol)
   Genes: WP_014621749.1

49. 5'-nucleotidase (dTMP), EC 3.1.3.89
   DTMP + H2O → Phosphate + Thymidine  (cytosol)
   Genes: WP_002948108.1 or WP_014608464.1 or WP_014621081.1

50. Thymidine kinase (ATP:thymidine), EC 2.7.1.21
   ATP + Thymidine → ADP + DTMP + H+  (cytosol)
   Genes: H0506_RS03745

51. Uridylate kinase (dUMP), EC 2.7.4.9
   ATP + DUMP ⇌ ADP + DUDP  (cytosol)
   Genes: tmk or pyrH or WP_014621653.1

52. Nucleoside-diphosphate kinase (ATP:dUDP), EC 2.7.4.6
   ATP + DUDP ⇌ ADP + DUTP  (cytosol)
   Genes: WP_011225895.1

53. Nicotinate-nucleotide adenylyltransferase, EC 2.7.7.18
   ATP + H+ + Nicotinate D-ribonucleotide ⇌ Deamino-NAD+ + Diphosphate  (cytosol)
   Genes: WP_002951698.1

54. 5'-nucleotidase (CMP), EC 3.1.3.91
   CMP + H2O → Cytidine + Phosphate  (cytosol)
   Genes: WP_014621081.1 or WP_014621928.1

55. ATP:cytidine 5'-phosphotransferase, EC 2.7.1.48
   ATP + Cytidine → ADP + CMP + H+  (cytosol)
   Genes: udk

56. Cytidine kinase (GTP), EC 2.7.1.48
   Cytidine + GTP → CMP + GDP + H+  (cytosol)
   Genes: udk

57. 5'-nucleotidase (AMP), EC 3.1.3.5
   AMP + H2O → Adenosine + Phosphate  (cytosol)
   Genes: WP_014621081.1 or WP_014621928.1

58. Adenosine deaminase, EC 3.5.4.4
   Adenosine + H+ + H2O → Inosine + Ammonium  (cytosol)
   Genes: add

59. Nucleoside-triphosphatase (GTP), EC 3.6.5.6
   GTP + H2O → GDP + H+ + Phosphate  (cytosol)
   Genes: WP_014621970.1

60. Nucleoside triphosphate pyrophosphorylase (gtp), EC 3.6.1.8
   GTP + H2O → GMP + H+ + Diphosphate  (cytosol)
   Genes: WP_014621749.1

61. Ribonucleoside-diphosphate reductase (ADP), EC 1.17.4.1
   ADP + Reduced thioredoxin → DADP + H2O + Oxidized thioredoxin  (cytosol)
   Genes: trxA

62. Deoxyadenylate kinase, EC 2.7.4.3
   ATP + DAMP ⇌ ADP + DADP  (cytosol)
   Genes: H0506_RS08750 or WP_014621201.1

63. Nucleoside-diphosphate kinase (ATP:dADP), EC 2.7.4.6
   ATP + DADP ⇌ ADP + DATP  (cytosol)
   Genes: WP_011225895.1

64. Nucleoside triphosphate pyrophosphorylase (datp), EC 3.6.1.19
   DATP + H2O → DAMP + H+ + Diphosphate  (cytosol)
   Genes: WP_014621749.1

65. 5'-nucleotidase (dAMP), EC 3.1.3.89
   DAMP + H2O → Deoxyadenosine + Phosphate  (cytosol)
   Genes: WP_014621081.1

66. Deoxyadenosine deaminase, EC 3.5.4.4
   Deoxyadenosine + H+ + H2O → Deoxyinosine + Ammonium  (cytosol)
   Genes: add

67. Ribonucleoside-diphosphate reductase (GDP), EC 1.17.4.1
   GDP + Reduced thioredoxin → DGDP + H2O + Oxidized thioredoxin  (cytosol)
   Genes: trxA or (nrdF and WP_014621730.1)

68. Deoxyguanylate kinase (dGMP:ATP), EC 2.7.4.8
   ATP + DGMP ⇌ ADP + DGDP  (cytosol)
   Genes: WP_014608537.1

69. Nucleoside-diphosphate kinase (ATP:dGDP), EC 2.7.4.6
   ATP + DGDP ⇌ ADP + DGTP  (cytosol)
   Genes: WP_011225895.1

70. Nucleoside triphosphate pyrophosphorylase (dgtp), EC 3.6.1.19
   DGTP + H2O → DGMP + H+ + Diphosphate  (cytosol)
   Genes: WP_014621749.1

71. 5'-nucleotidase (dGMP), EC 3.1.3.89
   DGMP + H2O → Deoxyguanosine + Phosphate  (cytosol)
   Genes: WP_014621081.1

72. Ribonucleoside-diphosphate reductase (UDP), EC 1.17.4.1
   Reduced thioredoxin + UDP → DUDP + H2O + Oxidized thioredoxin  (cytosol)
   Genes: trxA

73. Ribonucleoside triphosphate reductase  ATP, EC 1.17.4.2
   ATP + Reduced thioredoxin → DATP + H2O + Oxidized thioredoxin  (cytosol)
   Genes: WP_014608455.1 or WP_014622053.1

74. Ribonucleoside triphosphate reductase  GTP, EC 1.17.4.2
   GTP + Reduced thioredoxin → DGTP + H2O + Oxidized thioredoxin  (cytosol)
   Genes: WP_014608455.1 or WP_014622053.1

Genes: add, H0506_RS08750, H0506_RS05615, WP_011681650.1, WP_014608735.1, udk, WP_014621653.1, WP_014621201.1, WP_014608537.1, tmk, H0506_RS03745, WP_011681179.1, WP_014621642.1, H0506_RS08340, WP_014621749.1, hpt, WP_011225895.1, WP_002951698.1, WP_002948108.1, WP_014608464.1, WP_014621081.1, WP_014621928.1, WP_014621970.1, WP_014607945.1, H0506_RS03030, WP_014621389.1, trxA, nrdF, WP_014621730.1, WP_014608455.1, WP_014622053.1, WP_014621335.1, pyrH, WP_002944491.1, upp

Subsystem: Nucleotide Salvage Pathway